Fructose and mannose metabolism - Rhizobium sp. Y9
KEGG pathway rhiy00051
Organism: Rhizobium sp. Y9 (Prokaryotes > Bacteria > Alphaproteobacteria > Rhizobium)
The steps and any description are KEGG's general ones. This genome's genes are matched to them by orthology.
Only part of this genome's gene assignments is listed here.
Class: Metabolism > Carbohydrate metabolism

GDP-Man biosynthesis, Fru-6P => GDP-Man (module M01000, complete in this genome)
1. D-Fructose 6-phosphate <=> D-Mannose 6-phosphate. D-Mannose 6-phosphate <=> D-Fructose 6-phosphate (R00772, EC 5.3.1.8). Catalysed by mannose-1-phosphate guanylyltransferase / mannose-6-phosphate isomerase: BLX90_20430.
2. D-Mannose 6-phosphate <=> D-Mannose 1-phosphate (R01818, EC 5.4.2.8). Catalysed by phosphomannomutase: BLX90_09360.
3. D-Mannose 1-phosphate => GDP-mannose. GTP + D-Mannose 1-phosphate <=> Diphosphate + GDP-mannose (R00885, EC 2.7.7.13). Catalysed by mannose-1-phosphate guanylyltransferase / mannose-6-phosphate isomerase: BLX90_20430.

GDP-L-Fuc biosynthesis, GDP-Man => GDP-L-Fuc (module M01016, complete in this genome)
1. GDP-mannose => GDP-4-dehydro-6-deoxy-D-mannose. GDP-mannose <=> GDP-4-dehydro-6-deoxy-D-mannose + H2O (R00888, EC 4.2.1.47). Catalysed by GDPmannose 4,6-dehydratase: BLX90_23370.
2. GDP-4-dehydro-6-deoxy-D-mannose => GDP-L-fucose. GDP-L-fucose + NADP+ <=> GDP-4-dehydro-6-deoxy-D-mannose + NADPH + H+ (R05692, EC 1.1.1.271). Catalysed by GDP-L-fucose synthase: BLX90_23375.

Further reactions
* D-Fructose => D-Fructose 6-phosphate. ATP + D-Fructose <=> ADP + D-Fructose 6-phosphate (R00760, EC 2.7.1.4). Catalysed by fructokinase: BLX90_00380.
* D-Fructose 6-phosphate <=> D-Fructose 1,6-bisphosphate. Diphosphate + D-Fructose 6-phosphate <=> Orthophosphate + D-Fructose 1,6-bisphosphate (R00764, EC 2.7.1.90). Catalysed by diphosphate-dependent phosphofructokinase: BLX90_08150.
* D-Fructose 1,6-bisphosphate <=> D-Glyceraldehyde 3-phosphate. D-Fructose 1,6-bisphosphate <=> Glycerone phosphate + D-Glyceraldehyde 3-phosphate (R01068, EC 4.1.2.13). Catalysed by fructose-bisphosphate aldolase, class I: BLX90_16630.
* D-Glyceraldehyde 3-phosphate <=> Glycerone phosphate (R01015, EC 5.3.1.1). Catalysed by triosephosphate isomerase (TIM): BLX90_05985.
* D-Fructose 1-phosphate <=> Glycerone phosphate + D-Glyceraldehyde (R02568, EC 4.1.2.13). Catalysed by fructose-bisphosphate aldolase, class I: BLX90_16630.
* D-Mannose => D-Mannose 6-phosphate. Protein N(pi)-phospho-L-histidine + D-Mannose <=> Protein histidine + D-Mannose 6-phosphate (R02630, EC 2.7.1.191). Catalysed by mannose PTS system EIIA component: BLX90_11785.
* L-Rhamnose <=> L-Rhamnulose (R02437, EC 5.3.1.14). Catalysed by L-rhamnose isomerase / sugar isomerase: BLX90_15710.
* alpha-D-Glucose <=> D-Fructose (R00878, EC 5.3.1.5). Catalysed by xylose isomerase: BLX90_14585.
* L-Fucose => L-Fucono-1,5-lactone. L-Fucose + NAD+ <=> L-Fucono-1,5-lactone + NADH + H+ (R08926, EC 1.1.1.122). Catalysed by D-threo-aldose 1-dehydrogenase: BLX90_11545.
* L-Fucono-1,5-lactone => L-Fuconate. L-Fucono-1,5-lactone + H2O <=> L-Fuconate (R10689, EC 3.1.1.120). Catalysed by L-fucono-1,5-lactonase: BLX90_11540.
* L-Fuconate => 2-Dehydro-3-deoxy-L-fuconate. L-Fuconate <=> 2-Dehydro-3-deoxy-L-fuconate + H2O (R03688, EC 4.2.1.68). Catalysed by L-fuconate dehydratase: BLX90_11520.
* 2-Dehydro-3-deoxy-L-fuconate => 2,4-Diketo-3-deoxy-L-fuconate. 2-Dehydro-3-deoxy-L-fuconate + NAD+ <=> 2,4-Diketo-3-deoxy-L-fuconate + NADH + H+ (R10690, EC 1.1.1.434). Catalysed by 2-dehydro-3-deoxy-L-fuconate 4-dehydrogenase: BLX90_14670.
* alpha-L-Fucopyranose <=> beta-L-Fucopyranose (R10764, EC 5.1.3.29). Catalysed by L-fucose mutarotase: BLX90_07720.
* Mannitol <=> D-Fructose. Mannitol + NAD+ <=> D-Fructose + NADH + H+ (R00868, EC 1.1.1.67). Catalysed by mannitol 2-dehydrogenase: BLX90_14725.
* D-Mannitol 1-phosphate <=> Mannitol. D-Mannitol 1-phosphate + H2O <=> Mannitol + Orthophosphate (R02167, EC 3.1.3.22). Catalysed by mannitol-1-/sugar-/sorbitol-6-phosphatase: BLX90_20990.

Modules complete in this genome
* GDP-L-Fuc biosynthesis, GDP-Man => GDP-L-Fuc (M01016)
* GDP-Man biosynthesis, Fru-6P => GDP-Man (M01000)
